2-Oxocarboxylic acid metabolism - Pasteurella multocida subsp. multocida 3480
KEGG pathway pul01210
Organism: Pasteurella multocida subsp. multocida 3480 (Prokaryotes > Bacteria > other Gammaproteobacteria > Pasteurella)
Genes are placed on KEGG's reference pathway by orthology. The organism may not use every step.
Class: Pathway map

2-Oxocarboxylic acids, also called 2-oxo acids and alpha-keto acids, are the most elementary set of metabolites that includes pyruvate (2-oxopropanoate), 2-oxobutanoate, oxaloacetate (2-oxosuccinate) and 2-oxoglutarate. This diagram illustrates the architecture of chain extension and modification reaction modules for 2-oxocarboxylic acids. The chain extension module RM001 is a tricarboxylic pathway where acetyl-CoA derived carbon is used to extend the chain length by one. The chain modification modules RM002 (including RM032) and RM033, together with a reductive amination step (RC00006 or RC00036), generate basic and branched-chain amino acids, respectively. The modification module RM030 is used in the biosynthesis of glucosinolates, a class of plant secondary metabolites, for conversion to oxime followed by addition of thio-glucose moiety. Furthermore, the chain extension from 2-oxoadipate to 2-oxosuberate is followed by coenzyme B biosynthesis in methonogenic archaea.

[Valine/isoleucine biosynthesis, pyruvate => valine / 2-oxobutanoate => isoleucine (module M00019, complete in this genome)]
1) Pyruvate => (S)-2-Acetolactate. (S)-2-Acetolactate + CO2 <=> 2 Pyruvate (R00226, EC 2.2.1.6). Catalysed by acetolactate synthase I/II/III large subunit: NT08PM_0388, NT08PM_1965; acetolactate synthase I/III small subunit: NT08PM_0389; acetolactate synthase II small subunit: NT08PM_1964.
2) (S)-2-Acetolactate <=> 3-Hydroxy-3-methyl-2-oxobutanoic acid (R05071, EC 1.1.1.86). Catalysed by ketol-acid reductoisomerase: NT08PM_2181.
3) 3-Hydroxy-3-methyl-2-oxobutanoic acid => (R)-2,3-Dihydroxy-3-methylbutanoate. (R)-2,3-Dihydroxy-3-methylbutanoate + NADP+ <=> 3-Hydroxy-3-methyl-2-oxobutanoic acid + NADPH + H+ (R04440, EC 1.1.1.86). Catalysed by ketol-acid reductoisomerase: NT08PM_2181.
  Alternative to steps 2-3: (S)-2-Acetolactate => (R)-2,3-Dihydroxy-3-methylbutanoate. (R)-2,3-Dihydroxy-3-methylbutanoate + NADP+ <=> (S)-2-Acetolactate + NADPH + H+ (R04439, EC 1.1.1.86). Catalysed by ketol-acid reductoisomerase: NT08PM_2181.
4) (R)-2,3-Dihydroxy-3-methylbutanoate => 3-Methyl-2-oxobutanoic acid. (R)-2,3-Dihydroxy-3-methylbutanoate <=> 3-Methyl-2-oxobutanoic acid + H2O (R04441, EC 4.2.1.9). Catalysed by dihydroxy-acid dehydratase: NT08PM_1962.
5) 3-Methyl-2-oxobutanoic acid <=> L-Valine. L-Valine + 2-Oxoglutarate <=> 3-Methyl-2-oxobutanoic acid + L-Glutamate (R01214, EC 2.6.1.42). Catalysed by branched-chain amino acid aminotransferase: NT08PM_0734.
6) New starting compound: 2-Oxobutanoate => (S)-2-Aceto-2-hydroxybutanoate. Pyruvate + 2-Oxobutanoate <=> (S)-2-Aceto-2-hydroxybutanoate + CO2 (R08648, EC 2.2.1.6). Catalysed by acetolactate synthase I/II/III large subunit: NT08PM_0388, NT08PM_1965; acetolactate synthase I/III small subunit: NT08PM_0389; acetolactate synthase II small subunit: NT08PM_1964.
7) (S)-2-Aceto-2-hydroxybutanoate <=> (R)-3-Hydroxy-3-methyl-2-oxopentanoate (R05069, EC 1.1.1.86). Catalysed by ketol-acid reductoisomerase: NT08PM_2181.
8) (R)-3-Hydroxy-3-methyl-2-oxopentanoate => (R)-2,3-Dihydroxy-3-methylpentanoate. (R)-2,3-Dihydroxy-3-methylpentanoate + NADP+ <=> (R)-3-Hydroxy-3-methyl-2-oxopentanoate + NADPH + H+ (R05068, EC 1.1.1.86). Catalysed by ketol-acid reductoisomerase: NT08PM_2181.
9) (R)-2,3-Dihydroxy-3-methylpentanoate => (S)-3-Methyl-2-oxopentanoic acid. (R)-2,3-Dihydroxy-3-methylpentanoate <=> (S)-3-Methyl-2-oxopentanoic acid + H2O (R05070, EC 4.2.1.9). Catalysed by dihydroxy-acid dehydratase: NT08PM_1962.
10) (S)-3-Methyl-2-oxopentanoic acid <=> L-Isoleucine. L-Isoleucine + 2-Oxoglutarate <=> (S)-3-Methyl-2-oxopentanoic acid + L-Glutamate (R02199, EC 2.6.1.42). Catalysed by branched-chain amino acid aminotransferase: NT08PM_0734.

[Citrate cycle, first carbon oxidation, oxaloacetate => 2-oxoglutarate (module M00010, complete in this genome)]
1) Oxaloacetate + Acetyl-CoA => Citrate. Citrate + CoA <=> Acetyl-CoA + H2O + Oxaloacetate (R00351, EC 2.3.3.1). Catalysed by citrate synthase: NT08PM_1049.
2) Citrate => Isocitrate. Citrate <=> cis-Aconitate + H2O (R01325, EC 4.2.1.3). Catalysed by aconitate hydratase 2 / 2-methylisocitrate dehydratase: NT08PM_1128. Then: Isocitrate <=> cis-Aconitate + H2O (R01900, EC 4.2.1.3). Catalysed by aconitate hydratase 2 / 2-methylisocitrate dehydratase: NT08PM_1128. Alternatively: Citrate <=> Isocitrate (R01324, EC 4.2.1.3). Catalysed by aconitate hydratase 2 / 2-methylisocitrate dehydratase: NT08PM_1128.
3) Isocitrate => 2-Oxoglutarate. Isocitrate + NADP+ <=> Oxalosuccinate + NADPH + H+ (R01899, EC 1.1.1.42). Catalysed by isocitrate dehydrogenase: NT08PM_1942. Then: Oxalosuccinate <=> 2-Oxoglutarate + CO2 (R00268, EC 1.1.1.42). Catalysed by isocitrate dehydrogenase: NT08PM_1942. Alternatively: Isocitrate + NADP+ <=> 2-Oxoglutarate + CO2 + NADPH + H+ (R00267, EC 1.1.1.42). Catalysed by isocitrate dehydrogenase: NT08PM_1942.

[Ornithine biosynthesis, glutamate => ornithine (module M00028, complete in this genome)]
1) L-Glutamate => N-Acetyl-L-glutamate. Acetyl-CoA + L-Glutamate <=> CoA + N-Acetyl-L-glutamate (R00259, EC 2.3.1.1). Catalysed by amino-acid N-acetyltransferase: NT08PM_0432.
2) N-Acetyl-L-glutamate => N-Acetyl-L-glutamate 5-phosphate. ATP + N-Acetyl-L-glutamate <=> ADP + N-Acetyl-L-glutamate 5-phosphate (R02649, EC 2.7.2.8). Catalysed by acetylglutamate kinase: NT08PM_0038.
3) N-Acetyl-L-glutamate 5-phosphate => N-Acetyl-L-glutamate 5-semialdehyde. N-Acetyl-L-glutamate 5-semialdehyde + Orthophosphate + NADP+ <=> N-Acetyl-L-glutamate 5-phosphate + NADPH + H+ (R03443, EC 1.2.1.38). Catalysed by N-acetyl-gamma-glutamyl-phosphate reductase: NT08PM_0039.
4) N-Acetyl-L-glutamate 5-semialdehyde => N-Acetylornithine. N-Acetylornithine + 2-Oxoglutarate <=> N-Acetyl-L-glutamate 5-semialdehyde + L-Glutamate (R02283, EC 2.6.1.11). Catalysed by acetylornithine/N-succinyldiaminopimelate aminotransferase: NT08PM_0972.
5) N-Acetylornithine => L-Ornithine. N-Acetylornithine + H2O <=> Acetate + L-Ornithine (R00669, EC 3.5.1.16). Catalysed by acetylornithine deacetylase: NT08PM_0040.

[Leucine biosynthesis, 2-oxoisovalerate => 2-oxoisocaproate (module M00432, complete in this genome)]
1) 3-Methyl-2-oxobutanoic acid + Acetyl-CoA => alpha-Isopropylmalate. alpha-Isopropylmalate + CoA <=> Acetyl-CoA + 3-Methyl-2-oxobutanoic acid + H2O (R01213, EC 2.3.3.13). Catalysed by 2-isopropylmalate synthase: NT08PM_1445.
2) alpha-Isopropylmalate => (2R,3S)-3-Isopropylmalate. alpha-Isopropylmalate <=> 2-Isopropylmaleate + H2O (R03968, EC 4.2.1.33). Catalysed by 3-isopropylmalate/(R)-2-methylmalate dehydratase large subunit: NT08PM_1447; 3-isopropylmalate/(R)-2-methylmalate dehydratase small subunit: NT08PM_1448. Then: (2R,3S)-3-Isopropylmalate <=> 2-Isopropylmaleate + H2O (R04001, EC 4.2.1.33). Catalysed by 3-isopropylmalate/(R)-2-methylmalate dehydratase large subunit: NT08PM_1447; 3-isopropylmalate/(R)-2-methylmalate dehydratase small subunit: NT08PM_1448.
3) (2R,3S)-3-Isopropylmalate => 4-Methyl-2-oxopentanoate. (2R,3S)-3-Isopropylmalate + NAD+ <=> (2S)-2-Isopropyl-3-oxosuccinate + NADH + H+ (R04426, EC 1.1.1.85). Catalysed by 3-isopropylmalate dehydrogenase: NT08PM_1446. Then: 4-Methyl-2-oxopentanoate + CO2 <=> (2S)-2-Isopropyl-3-oxosuccinate (R01652). Non-enzymatic.

[Isoleucine biosynthesis, pyruvate => 2-oxobutanoate (module M00535, partly present)]
1) Pyruvate => (R)-2-Methylmalate. Reaction R07399. No gene is listed for this step.
2) (R)-2-Methylmalate => 2-Methylmaleate. (R)-2-Methylmalate <=> 2-Methylmaleate + H2O (R03896, EC 4.2.1.35). Catalysed by 3-isopropylmalate/(R)-2-methylmalate dehydratase large subunit: NT08PM_1447; 3-isopropylmalate/(R)-2-methylmalate dehydratase small subunit: NT08PM_1448.
3) 2-Methylmaleate => D-erythro-3-Methylmalate. 2-Methylmaleate + H2O <=> D-erythro-3-Methylmalate (R03898, EC 4.2.1.35). Catalysed by 3-isopropylmalate/(R)-2-methylmalate dehydratase large subunit: NT08PM_1447; 3-isopropylmalate/(R)-2-methylmalate dehydratase small subunit: NT08PM_1448.
4) D-erythro-3-Methylmalate => 2-Oxobutanoate. 2-Oxobutanoate + CO2 + NADH + H+ <=> D-erythro-3-Methylmalate + NAD+ (R00994, EC 1.1.1.85). Catalysed by 3-isopropylmalate dehydrogenase: NT08PM_1446.

[Further reactions]
  L-Aspartate => 4-Phospho-L-aspartate. ATP + L-Aspartate <=> ADP + 4-Phospho-L-aspartate (R00480, EC 2.7.2.4). Catalysed by aspartate kinase: NT08PM_0313.
  4-Phospho-L-aspartate => L-Aspartate 4-semialdehyde. L-Aspartate 4-semialdehyde + Orthophosphate + NADP+ <=> 4-Phospho-L-aspartate + NADPH + H+ (R02291, EC 1.2.1.11). Catalysed by aspartate-semialdehyde dehydrogenase: NT08PM_1969.
  2-Oxoglutarate <=> L-Glutamate. L-Alanine + 2-Oxoglutarate <=> Pyruvate + L-Glutamate (R00258, EC 2.6.1.2). Catalysed by alanine-synthesizing transaminase: NT08PM_1341.
  Links 2-Oxoglutarate + L-Phenylalanine and L-Glutamate + Phenylpyruvate. L-Phenylalanine + 2-Oxoglutarate <=> Phenylpyruvate + L-Glutamate (R00694, EC 2.6.1.1). Catalysed by aspartate aminotransferase: NT08PM_0677.
  Links 2-Oxoglutarate + L-Tyrosine and L-Glutamate + 3-(4-Hydroxyphenyl)pyruvate. L-Tyrosine + 2-Oxoglutarate <=> 3-(4-Hydroxyphenyl)pyruvate + L-Glutamate (R00734, EC 2.6.1.1). Catalysed by aspartate aminotransferase: NT08PM_0677.
  2-Oxoglutarate => Succinyl-CoA. 2-Oxoglutarate + CoA + NAD+ <=> Succinyl-CoA + CO2 + NADH + H+ (R08549, EC 1.2.1.105). Catalysed by 2-oxoglutarate dehydrogenase E1 component: NT08PM_1048; dihydrolipoyl dehydrogenase: NT08PM_0365; 2-oxoglutarate dehydrogenase E2 component (dihydrolipoamide succinyltransferase): NT08PM_1047.
  2-Oxoadipate => Glutaryl-CoA. 2-Oxoadipate + CoA + NAD+ <=> Glutaryl-CoA + CO2 + NADH + H+ (R01933, EC 1.2.1.-). Catalysed by dihydrolipoyl dehydrogenase: NT08PM_0365; 2-oxoglutarate dehydrogenase E2 component (dihydrolipoamide succinyltransferase): NT08PM_1047.
  Pyruvate => Acetyl-CoA. Pyruvate + CoA + NAD+ <=> Acetyl-CoA + CO2 + NADH + H+ (R00209, EC 1.2.1.104). Catalysed by pyruvate dehydrogenase E1 component: NT08PM_0363; dihydrolipoyl dehydrogenase: NT08PM_0365; pyruvate dehydrogenase E2 component (dihydrolipoyllysine-residue acetyltransferase): NT08PM_0364.
  3-Methyl-2-oxobutanoic acid => 2-Methylpropanoyl-CoA. 3-Methyl-2-oxobutanoic acid + CoA + NAD+ <=> 2-Methylpropanoyl-CoA + CO2 + NADH + H+ (R01210, EC 1.2.1.25). Catalysed by dihydrolipoyl dehydrogenase: NT08PM_0365.
  2-Oxobutanoate <=> (S)-2-Aminobutanoate. (S)-2-Aminobutanoate + 2-Oxoglutarate <=> 2-Oxobutanoate + L-Glutamate (R10991, EC 2.6.1.42). Catalysed by branched-chain amino acid aminotransferase: NT08PM_0734.
  (S)-3-Methyl-2-oxopentanoic acid => (S)-2-Methylbutanoyl-CoA. (S)-3-Methyl-2-oxopentanoic acid + CoA + NAD+ <=> (S)-2-Methylbutanoyl-CoA + CO2 + NADH + H+ (R03171, EC 1.2.1.25). Catalysed by dihydrolipoyl dehydrogenase: NT08PM_0365.
  Oxaloacetate <=> L-Aspartate. L-Aspartate + 2-Oxoglutarate <=> Oxaloacetate + L-Glutamate (R00355, EC 2.6.1.1). Catalysed by aspartate aminotransferase: NT08PM_0677.
  alpha-Isopropylmalate => (2R,3S)-3-Isopropylmalate. (2R,3S)-3-Isopropylmalate <=> alpha-Isopropylmalate (R10170, EC 4.2.1.33). Catalysed by 3-isopropylmalate/(R)-2-methylmalate dehydratase large subunit: NT08PM_1447; 3-isopropylmalate/(R)-2-methylmalate dehydratase small subunit: NT08PM_1448.
  (2R,3S)-3-Isopropylmalate => 4-Methyl-2-oxopentanoate. (2R,3S)-3-Isopropylmalate + NAD+ <=> 4-Methyl-2-oxopentanoate + CO2 + NADH + H+ (R10052, EC 1.1.1.85). Catalysed by 3-isopropylmalate dehydrogenase: NT08PM_1446.
  4-Methyl-2-oxopentanoate <=> L-Leucine. L-Leucine + 2-Oxoglutarate <=> 4-Methyl-2-oxopentanoate + L-Glutamate (R01090, EC 2.6.1.42). Catalysed by branched-chain amino acid aminotransferase: NT08PM_0734.
  4-Methyl-2-oxopentanoate => 3-Methylbutanoyl-CoA. 4-Methyl-2-oxopentanoate + CoA + NAD+ <=> 3-Methylbutanoyl-CoA + CO2 + NADH + H+ (R01651, EC 1.2.1.25). Catalysed by dihydrolipoyl dehydrogenase: NT08PM_0365.
  2-(2'-Methylthio)ethylmalic acid <=> 3-(2'-Methylthio)ethylmalic acid (R08620, EC 4.2.1.170). Catalysed by 3-isopropylmalate/(R)-2-methylmalate dehydratase large subunit: NT08PM_1447.
  Links 2-Oxo-5-methylthiopentanoic acid and Homomethionine. 2-Oxo-5-methylthiopentanoic acid + L-Amino acid <=> Homomethionine + 2-Oxo acid (R08622, EC 2.6.1.-). Catalysed by branched-chain amino acid aminotransferase: NT08PM_0734.
  2-(3'-Methylthio)propylmalic acid <=> 3-(3'-Methylthio)propylmalic acid (R08624, EC 4.2.1.170). Catalysed by 3-isopropylmalate/(R)-2-methylmalate dehydratase large subunit: NT08PM_1447.
  Links 2-Oxo-6-methylthiohexanoic acid and Dihomomethionine. 2-Oxo-6-methylthiohexanoic acid + L-Amino acid <=> Dihomomethionine + 2-Oxo acid (R08626, EC 2.6.1.-). Catalysed by branched-chain amino acid aminotransferase: NT08PM_0734.
  2-(4'-Methylthio)butylmalic acid <=> 3-(4'-Methylthio)butylmalic acid (R08628, EC 4.2.1.170). Catalysed by 3-isopropylmalate/(R)-2-methylmalate dehydratase large subunit: NT08PM_1447.
  2-(5'-Methylthio)pentylmalic acid <=> 3-(5'-Methylthio)pentylmalic acid (R08634, EC 4.2.1.170). Catalysed by 3-isopropylmalate/(R)-2-methylmalate dehydratase large subunit: NT08PM_1447.
  2-(6'-Methylthio)hexylmalic acid <=> 3-(6'-Methylthio)hexylmalic acid (R08641, EC 4.2.1.170). Catalysed by 3-isopropylmalate/(R)-2-methylmalate dehydratase large subunit: NT08PM_1447.
  2-(7'-Methylthio)heptylmalic acid <=> 3-(7'-Methylthio)heptylmalic acid (R08645, EC 4.2.1.170). Catalysed by 3-isopropylmalate/(R)-2-methylmalate dehydratase large subunit: NT08PM_1447.

[Modules complete in this genome]
  Valine/isoleucine biosynthesis, pyruvate => valine / 2-oxobutanoate => isoleucine (M00019)
  Ornithine biosynthesis, glutamate => ornithine (M00028)
  Citrate cycle, first carbon oxidation, oxaloacetate => 2-oxoglutarate (M00010)
  Citrate cycle, second carbon oxidation, 2-oxoglutarate => oxaloacetate (M00011)
  Leucine biosynthesis, 2-oxoisovalerate => 2-oxoisocaproate (M00432)
  Pyruvate oxidation, pyruvate => acetyl-CoA (M00307)

[Related pathways]
  Citrate cycle (TCA cycle); Arginine biosynthesis; Alanine, aspartate and glutamate metabolism; Glycine, serine and threonine metabolism; Cysteine and methionine metabolism; Valine, leucine and isoleucine biosynthesis; Lysine biosynthesis; Lysine degradation; Pyruvate metabolism; Propanoate metabolism; Methane metabolism
